One subsystem of 2702.489 (emmamglass/bacterialvaginosis_interactions), a genome-scale metabolic model of Gardnerella vaginalis: 3 reactions and 2 genes.
The model file names no subsystems; reactions are grouped by the subsystem or pathway that their identifiers have in BiGG, VMH, KEGG or MetaCyc, so a group may be only a fragment of its pathway.
The model names genes by KEGG entries, such as gvh:HMPREF9231_0976. These are probably homologs, not this organism's own genes.

- ATP + Acetate ⇌ ADP + Acetylphosphate in the cytosol. Acetate Kinase (Ec:2.7.2.1) (EC 2.7.2.15), encoded by gvh:HMPREF9231_0976.
- Phosphate + Acetyl-CoA ⇌ CoA + Acetylphosphate in the cytosol. Acetyl-Coa:Phosphate Acetyltransferase (EC 2.3.1.8), encoded by gvh:HMPREF9231_0975.
- Cysteamine + O2 ⇌ Hypotaurine + H+ in the cytosol. Cysteamine:oxygen oxidoreductase (EC 1.13.11.19), no gene assigned.

Subsystem: Taurine and hypotaurine metabolism